# Cardiolipin Biosynthesis CL(a-13:0/i-18:0/i-21:0/a-25:0) (SMP0047464, PW048370)

Organism: Homo sapiens
Category: Disease

## Steps
1. NADH + Dihydroxyacetone phosphate + Hydrogen Ion => NAD + Glycerol 3-phosphate; catalyst: Glycerol-3-phosphate dehydrogenase [NAD(+)], cytoplasmic (GPD1)
2. Anteisotridecanoyl-CoA + Glycerol 3-phosphate => Coenzyme A + LPA(a-13:0/0:0); catalyst: Glycerol-3-phosphate acyltransferase 1, mitochondrial (GPAM)
3. Isooctadecanoyl-CoA + LPA(a-13:0/0:0) => Coenzyme A + PA(a-13:0/i-18:0); catalyst: 1-acyl-sn-glycerol-3-phosphate acyltransferase epsilon (AGPAT5)
4. Cytidine triphosphate + PA(a-13:0/i-18:0) => CDP-DG(a-13:0/i-18:0) + Pyrophosphate; catalyst: Phosphatidate cytidylyltransferase 2 (CDS2); EC 2.7.7.41
5. CDP-DG(a-13:0/i-18:0) + Glycerol 3-phosphate => Cytidine monophosphate + PGP(a-13:0/i-18:0); catalyst: CDP-diacylglycerol--glycerol-3-phosphate 3-phosphatidyltransferase, mitochondrial (PGS1); EC 2.7.8.5
6. Water + PGP(a-13:0/i-18:0) => PG(a-13:0/i-18:0) + Phosphate; catalyst: Phosphatidylglycerophosphatase and protein-tyrosine phosphatase 1 (PTPMT1)
7. PG(a-13:0/i-18:0) + CDP-DG(i-21:0/a-25:0) => Cytidine monophosphate + CL(a-13:0/i-18:0/i-21:0/a-25:0); catalyst: Cardiolipin synthase (CRLS1)

## Linked pathways
Glycolysis via Dihydroxyacetone phosphate

## Proteins
Phosphatidate cytidylyltransferase 2 (CDS2, O95674); Cardiolipin synthase (CRLS1, Q9UJA2); CDP-diacylglycerol--glycerol-3-phosphate 3-phosphatidyltransferase, mitochondrial (PGS1, Q32NB8); Glycerol-3-phosphate acyltransferase 1, mitochondrial (GPAM, Q9HCL2); Glycerol-3-phosphate dehydrogenase [NAD(+)], cytoplasmic (GPD1, P21695); Phosphatidylglycerophosphatase and protein-tyrosine phosphatase 1 (PTPMT1, Q8WUK0); 1-acyl-sn-glycerol-3-phosphate acyltransferase epsilon (AGPAT5, Q9NUQ2)

## Metabolites
Anteisotridecanoyl-CoA; CDP-DG(a-13:0/i-18:0); CDP-DG(i-21:0/a-25:0); CL(a-13:0/i-18:0/i-21:0/a-25:0); Coenzyme A; Cytidine monophosphate; Cytidine triphosphate; Dihydroxyacetone phosphate; Glycerol 3-phosphate; Hydrogen Ion; Isooctadecanoyl-CoA; LPA(a-13:0/0:0); NAD; NADH; PA(a-13:0/i-18:0); PG(a-13:0/i-18:0); PGP(a-13:0/i-18:0); Phosphate; Pyrophosphate; Water

## Description
Cardiolipin (CL) is an important component of the inner mitochondrial membrane where it constitutes about 20% of the total lipid composition. It is essential for the optimal function of numerous enzymes that are involved in mitochondrial energy metabolism. (Wikipedia) Cardiolipin biosynthesis occurs mainly in the mitochondria, but there also exists an alternative synthesis route for CDP-diacylglycerol that takes place in the endoplasmic reticulum. This second route may supplement this pathway. All membrane-localized enzymes are coloured dark green in the image. First, dihydroxyacetone phosphate (or glycerone phosphate) from glycolysis is used by the cytosolic enzyme glycerol-3-phosphate dehydrogenase [NAD(+)] to synthesize sn-glycerol 3-phosphate. Second, the mitochondrial outer membrane enzyme glycerol-3-phosphate acyltransferase esterifies an acyl-group to the sn-1 position of sn-glycerol 3-phosphate to form 1-acyl-sn-glycerol 3-phosphate (lysophosphatidic acid or LPA). Third, the enzyme 1-acyl-sn-glycerol-3-phosphate acyltransferase converts LPA into phosphatidic acid (PA or 1,2-diacyl-sn-glycerol 3-phosphate) by esterifying an acyl-group to the sn-2 position of the glycerol backbone. PA is then transferred to the inner mitochondrial membrane to continue cardiolipin synthesis. Fourth, magnesium-dependent phosphatidate cytidylyltransferase catalyzes the conversion of PA into CDP-diacylglycerol. Fifth, CDP-diacylglycerol--glycerol-3-phosphate 3-phosphatidyltransferase synthesizes phosphatidylglycerophosphate (PGP). Sixth, phosphatidylglycerophosphatase and protein-tyrosine phosphatase dephosphorylates PGP to form phosphatidylglycerol (PG). Last, cardiolipin synthase catalyzes the synthesis of cardiolipin by transferring a phosphatidyl group from a second CDP-diacylglycerol to PG. It requires a divalent metal cation cofactor. Newly synthesized cardiolipins undergo remodeling, a process carried out by the enzyme tafazzin. A mutated tafazzin gene disrupts this post-synthetic remodeling and causes Barth syndrome (BTHS), an X-linked human disease (PMID: 16973164). BTHS patients seem to lack acyl specificity and consequently, many potential cardiolipin species can exist (PMID: 16226238).

## References
PMID 16678169, PMID 21173190, PMID 22409430, PMID 18238778, PMID 16460752, PMID 24549054, PMID 7772607, PMID 14702039, PMID 17974005